Arginine and proline metabolism in Bacteroides celer
Subsystem of 2025659.0 (lanl/friendlyNets), a genome-scale metabolic model of Bacteroides celer. It holds 18 reactions and 15 genes.
The model file names no subsystems; reactions are grouped by the subsystem or pathway that their identifiers have in BiGG, VMH, KEGG or MetaCyc, so a group may be only a fragment of its pathway.

reaction | equation | compartment | EC | gene rule | PMID
rxn00179_c0: ATP:L-glutamate 5-phosphotransferase | L-Glutamate + ATP => L-Glutamyl 5-phosphate + ADP | cytosol | 2.7.2.11 | WP_004305033.1 | -
rxn02373_c0: L-glutamate-5-semialdehyde:NADP+ 5-oxidoreductase (phosphorylating) | NADPH + H+ + L-Glutamyl 5-phosphate => L-Glutamate5-semialdehyde + NADP + Phosphate | cytosol | 1.2.1.41 | WP_074637325.1 | -
rxn02374_c0: L-glutamate 5-semialdehyde dehydratase (spontaneous) | L-Glutamate5-semialdehyde => H2O + H+ + 1-Pyrroline-5-carboxylate | cytosol | - | - | -
rxn00931_c0: L-Proline:NADP+ 5-oxidoreductase | NADP + L-Proline <=> 1-Pyrroline-5-carboxylate + NADPH + 2 H+ | cytosol | 1.5.1.2 | WP_074556741.1 or WP_099147127.1 | -
rxn00929_c0: L-Proline:NAD+ 5-oxidoreductase | NAD + L-Proline <=> NADH + 2 H+ + 1-Pyrroline-5-carboxylate | cytosol | 1.5.1.2 | WP_074556741.1 or WP_099147127.1 | -
rxn00467_c0: L-Ornithine:2-oxo-acid aminotransferase | L-Glutamate + L-Glutamate5-semialdehyde => Ornithine + 2-Oxoglutarate | cytosol | 2.6.1.13 | - | -
rxn01019_c0: Carbamoyl-phosphate:L-ornithine carbamoyltransferase | Ornithine + Carbamoylphosphate => Phosphate + H+ + Citrulline | cytosol | 2.1.3.3 | - | -
rxn00192_c0: Acetyl-CoA:L-glutamate N-acetyltransferase | Acetyl-CoA + L-Glutamate => N-Acetyl-L-glutamate + CoA + H+ | cytosol | 2.3.1.1 | WP_099147436.1 or WP_004325725.1 or WP_087318076.1 | -
rxn14372_c0: carbamoyl-phosphate:N2-succinyl-L-ornithine carbamoyltransferase | Carbamoylphosphate + N2-Succinyl-L-ornithine + H+ => N-Succinyl-L-citrulline + Phosphate | cytosol | 2.1.3.11 | WP_004324587.1 | -
rxn02275_c0: 4-Guanidinobutanamide amidohydrolase | 4-Guanidinobutanamide + H2O => 4-Guanidinobutanoate + NH3 | cytosol | 3.5.1.4 | WP_099147040.1 | -
rxn00405_c0: L-arginine carboxy-lyase (agmatine-forming) | L-Arginine + H+ => Agmatine + CO2 | cytosol | 4.1.1.19 | WP_074558252.1 | -
rxn01029_c0: Agmatine iminohydrolase | H2O + Agmatine => NH3 + N-Carbamoylputrescine | cytosol | 3.5.3.12 | WP_099147041.1 | -
rxn00853_c0: N-Carbamoylputrescine amidohydrolase | N-Carbamoylputrescine + H2O + 2 H+ => CO2 + NH3 + Putrescine | cytosol | 3.5.1.53 | WP_099147040.1 | -
rxn15947_c0: carboxyspermidine:NADP+ oxidoreductase | NADPH + H+ + Putrescine + L-Aspartate4-semialdehyde <=> H2O + NADP + (2S)-2-amino-5-[(3-aminopropyl)amino]pentanoate | cytosol | 1.5.1.-, 1.5.1.43 | WP_004302080.1 | -
rxn15949_c0: carboxyspermidine carboxy-lyase (spermidine-forming) | (2S)-2-amino-5-[(3-aminopropyl)amino]pentanoate + H+ => CO2 + Spermidine | cytosol | 4.1.1.-, 4.1.1.96 | WP_074557025.1 | -
rxn01459_c0: 4-Aminobutyraldehyde:NAD+ oxidoreductase | 4-Aminobutanal + H2O + NADP => GABA + NADPH + 2 H+ | cytosol | 1.2.1.3 | WP_099147074.1 | -
rxn01851_c0: 4-aminobutanal:NAD+ 1-oxidoreductase | H2O + NAD + 4-Aminobutanal => NADH + 2 H+ + GABA | cytosol | 1.2.1.-, 1.2.1.19, 1.2.1.3 | WP_099147074.1 | -
rxn02465_c0: N-acetyl-L-glutamate-5-semialdehyde:NADP+ 5-oxidoreductase (phosphrylating) | n-acetylglutamyl-phosphate + NADPH + H+ => 2-Acetamido-5-oxopentanoate + NADP + Phosphate | cytosol | 1.2.1.38 | WP_099145955.1 | -